AGORA2 Helicobacter pylori GAM120Ai: Thiamine metabolism
Organism: Helicobacter pylori GAM120Ai
7 reactions and 10 genes.
Reactions are grouped by the subsystem they have in other AGORA2 strains.

- 4-Methyl-5-(2-hydroxyethyl)-thiazole + ATP → 4-Methyl-5-(2-phosphoethyl)-thiazole + ADP + H+ in the cytoplasm. hydroxyethylthiazole kinase (EC 2.7.1.50), encoded by WP_001938415.1 or HMPREF1401_RS07590. MetaNetX MNXR2946.
- 2-Methyl-4-amino-5-hydroxymethylpyrimidine diphosphate + 4-Methyl-5-(2-phosphoethyl)-thiazole + H+ → Diphosphate + Thiamin monophosphate in the cytoplasm. thiamine-phosphate diphosphorylase (EC 2.5.1.3), encoded by HMPREF1401_RS07600. MetaNetX MNXR55960.
- 2-Methyl-4-amino-5-hydroxymethylpyrimidine diphosphate + 4-Methyl-5-[2-(phosphonooxy)ethyl]-1,3-thiazole-2-carboxylate + 2 H+ ⇌ CO2 + Diphosphate + Thiamin monophosphate in the cytoplasm. Thiamine-phosphate diphosphorylase, encoded by 1159029.3.483_5.peg.
- 4-Amino-5-hydroxymethyl-2-methylpyrimidine + ATP → 4-Amino-2-methyl-5-phosphomethylpyrimidine + ADP + H+ in the cytoplasm. hydroxymethylpyrimidine kinase (ATP) (EC 2.7.1.49), encoded by HMPREF1401_RS07595. MetaNetX MNXR2985.
- 4-Amino-2-methyl-5-phosphomethylpyrimidine + ATP → 2-Methyl-4-amino-5-hydroxymethylpyrimidine diphosphate + ADP in the cytoplasm. phosphomethylpyrimidine kinase (EC 2.7.4.7), encoded by 1159029.3.482_18.peg. MetaNetX MNXR69768.
- ATP + L-cysteine + 1-deoxy-D-xylulose 5-phosphate + L-tyrosine → 4-Hydroxy-benzyl alcohol + 4-Methyl-5-(2-phosphoethyl)-thiazole + L-alanine + AMP + CO2 + H2O + H+ + Diphosphate in the cytoplasm. thiazole phosphate synthesis, encoded by unknown genes and (HMPREF1401_RS08515 or HMPREF1401_RS09080) and unknown gene and HMPREF1401_RS07750 and unknown gene. MetaNetX MNXR69971.
- ATP + Thiamin → AMP + H+ + Thiamine diphosphate in the cytoplasm. Thiamin Pyrophosphokinase (Ec 2.7.6.2), encoded by HMPREF1401_RS03565. KEGG R00619; MetaNetX MNXR104886.

Genes: WP_001938415.1, HMPREF1401_RS07590, HMPREF1401_RS07595, 1159029.3.482_18.peg, HMPREF1401_RS08515, HMPREF1401_RS09080, HMPREF1401_RS07750, HMPREF1401_RS03565, HMPREF1401_RS07600, 1159029.3.483_5.peg